One subsystem of GCA_002925905.1 (dienerlab/2026_strain_course), a genome-scale metabolic model of an organism or community that the file does not name: 15 reactions and 4 genes.

- ATP + 2'-Deoxy-5-hydroxymethylcytidine-5'-diphosphate ⇌ ADP + 2'-Deoxy-5-hydroxymethylcytidine-5'-triphosphate in the cytosol. ATP:2'-deoxy-5-hydroxymethylcytidine-5'-diphosphate phosphotransferase (EC 2.7.4.6), encoded by PRDB01000010_1_153 or PRDB01000014_1_64.
- ATP + UDP ⇌ ADP + UTP in the cytosol. ATP:UDP phosphotransferase (EC 2.7.4.6), encoded by PRDB01000010_1_153 or PRDB01000014_1_64.
- H+ + ATP + UMP ⇌ ADP + UDP in the cytosol. ATP:UMP phosphotransferase (EC 2.7.4.22, 2.7.4.14), encoded by PRDB01000001_1_1152 or PRDB01000017_1_61.
- ATP + GDP ⇌ ADP + GTP in the cytosol. ATP:GDP phosphotransferase (EC 2.7.4.6), encoded by PRDB01000010_1_153 or PRDB01000014_1_64.
- ATP + NDP ⇌ ADP + NTP in the cytosol. ATP:nucleoside-diphosphate phosphotransferase (EC 2.7.4.6), encoded by PRDB01000010_1_153 or PRDB01000014_1_64.
- H+ + ATP + CMP → ADP + CDP in the cytosol. ATP:CMP phosphotransferase (EC 2.7.4.22, 2.7.4.14), encoded by PRDB01000001_1_1152 or PRDB01000017_1_61.
- ATP + CDP ⇌ ADP + CTP in the cytosol. ATP:CDP phosphotransferase (EC 2.7.4.6), encoded by PRDB01000010_1_153 or PRDB01000014_1_64.
- ATP + IDP ⇌ ADP + ITP in the cytosol. ATP:IDP phosphotransferase (EC 2.7.4.6), encoded by PRDB01000010_1_153 or PRDB01000014_1_64.
- ATP + dADP ⇌ ADP + dATP in the cytosol. ATP:dADP phosphotransferase (EC 2.7.4.6), encoded by PRDB01000010_1_153 or PRDB01000014_1_64.
- H+ + ATP + dCMP ⇌ ADP + dCDP in the cytosol. ATP:dCMP phosphotransferase (EC 2.7.4.22, 2.7.4.14), encoded by PRDB01000001_1_1152 or PRDB01000017_1_61.
- ATP + dCDP ⇌ ADP + dCTP in the cytosol. ATP:dCDP phosphotransferase (EC 2.7.4.6), encoded by PRDB01000010_1_153 or PRDB01000014_1_64.
- ATP + dGDP ⇌ ADP + dGTP in the cytosol. ATP:dGDP phosphotransferase (EC 2.7.4.6), encoded by PRDB01000010_1_153 or PRDB01000014_1_64.
- ATP + dTDP ⇌ ADP + TTP in the cytosol. ATP:dTDP phosphotransferase (EC 2.7.4.6), encoded by PRDB01000010_1_153 or PRDB01000014_1_64.
- ATP + dUDP ⇌ ADP + dUTP in the cytosol. ATP:dUDP phosphotransferase (EC 2.7.4.6), encoded by PRDB01000010_1_153 or PRDB01000014_1_64.
- ATP + dIDP ⇌ ADP + dITP in the cytosol. ATP:dIDP phosphotransferase (EC 2.7.4.6), encoded by PRDB01000010_1_153 or PRDB01000014_1_64.

Subsystem: CMP phosphorylation